Oxidative phosphorylation in Homo sapiens
Subsystem of UO_31 (SysBioChalmers/EnzymeConstrained_humanModels), a genome-scale metabolic model of Homo sapiens. It holds 9 reactions and 100 genes.

reaction | equation | compartment | EC | gene rule | PMID
HMR_3975 | H2O + PPi => H+ + 2 Pi | endoplasmic reticulum | 3.6.1.1 | LHPP or PPA2 or PRUNE1 or PPA1 | 10542310, 16300924
HMR_3977 | H2O + PPi => H+ + 2 Pi | cytosol | 3.6.1.1 | LHPP or PPA2 or PRUNE1 or PPA1 | 10542310, 16300924
HMR_3979 | H2O + PPi => H+ + 2 Pi | peroxisome | 3.6.1.1 | LHPP or PPA2 or PRUNE1 or PPA1 | 10542310, 16300924
HMR_6911 | FADH2 + ubiquinone <=> FAD + ubiquinol | mitochondria | 1.5.5.1 | ETFB or ETFA or SDHC or ETFDH | -
HMR_6912 | H2O + PPi => H+ + 2 Pi | mitochondria | 3.6.1.1 | LHPP or PPA2 or PRUNE1 or PPA1 | 10542310, 16300924
HMR_6916 | ADP [mitochondria] + Pi [mitochondria] + 3 H+ [inner mitochondria] => ATP [mitochondria] + 2 H+ [mitochondria] + H2O [mitochondria] | several | 3.6.1.3, 3.6.1.5, 3.6.3.1, 3.6.3.10, 3.6.3.14, 3.6.3.8, 3.6.3.9, 3.6.4.3, 3.6.4.4, 3.6.4.6, 3.6.4.12, 3.6.4.13 | ATP5F1D and ATP5F1B and ATP5PB and ATP5F1E and ATP5MC2 and ATP5F1A and ATP5MC3 and ATP5PF and ATP5MJ and ATP5MC1 and ATP5F1C and ATP5MG and ATP5PD and ATP5ME and ATP5MK and MT-ATP6 and MT-ATP8 and ATP5MF and ATP5PO | 2687158
HMR_6921 | 5 H+ [mitochondria] + NADH [mitochondria] + ubiquinone [mitochondria] => NAD+ [mitochondria] + ubiquinol [mitochondria] + 4 H+ [inner mitochondria] | several | 1.6.5.3 | NDUFAB1 and NDUFS1 and NDUFB4 and NDUFB2 and NDUFB7 and NDUFC1 and NDUFS8 and NDUFS7 and NDUFB3 and NDUFA8 and NDUFA1 and NDUFA5 and NDUFA10 and NDUFA2 and NDUFB5 and NDUFA9 and NDUFB10 and NDUFS6 and NDUFB11 and NDUFB9 and NDUFC2 and NDUFS2 and NDUFV3 and NDUFS4 and NDUFB6 and NDUFB8 and NDUFV1 and NDUFS5 and NDUFA3 and NDUFA11 and NDUFV2 and NDUFB1 and NDUFA12 and NDUFA6 and NDUFA13 and COXFA4 and MT-ND6 and MT-ND2 and MT-ND5 and MT-ND3 and MT-ND4 and MT-ND1 and MT-ND4L and NDUFS3 | 8443209
HMR_6918 | 2 ferricytochrome C [mitochondria] + 2 H+ [mitochondria] + ubiquinol [mitochondria] => 2 ferrocytochrome C [mitochondria] + ubiquinone [mitochondria] + 4 H+ [inner mitochondria] | several | 1.10.2.2 | UQCRC1 and UQCR11 and UQCRC2 and UQCRB and UQCRQ and UQCRFS1 and UQCRH and CYC1 and UQCR10 and MT-CYB | 459885
CYOOm3i | 4 ferrocytochrome C [mitochondria] + 7.92 H+ [mitochondria] + O2 [mitochondria] => 4 ferricytochrome C [mitochondria] + 1.96 H2O [mitochondria] + 0.02 O2- [mitochondria] + 4 H+ [inner mitochondria] | several | - | COX6A1 and COX7A2 and COX6B1 and COX7C and COX4I2 and COX4I1 and COX7B and COX5B and COX6A2 and COX6B2 and COX7A1 and COX6C and COX7B2 and COX8A and COX5A and COX8C and MT-CO2 and MT-CO1 and MT-CO3 | -